bg11-EX_photon_e:478.046-control_1h_30Context_Model (extrevaro/e-merlin): Nucleotide Salvage Pathway
Organism: an organism or community that the file does not name
35 reactions and 22 genes.
The model file names no subsystems; reactions are grouped by the subsystem or pathway that their identifiers have in BiGG, VMH, KEGG or MetaCyc, so a group may be only a fragment of its pathway.

- ATP C10H12N5O13P3 -> Diphosphate + CAMP C10H11N5O6P in the cytosol. Adenylate cyclase (EC 4.6.1.1), encoded by SGL_RS03900 or SGL_RS08340 or SGL_RS08610.
- ATP C10H12N5O13P3 + DAMP C10H12N5O6P <-> ADP C10H12N5O10P2 + DADP C10H12N5O9P2 in the cytosol. Deoxyadenylate kinase (EC 2.7.4.11, 2.7.4.13, 2.7.4.3), encoded by SGL_RS02195 or SGL_RS05755.
- ATP C10H12N5O13P3 + DADP C10H12N5O9P2 <-> ADP C10H12N5O10P2 + DATP C10H12N5O12P3 in the cytosol. Nucleoside-diphosphate kinase (ATP:dADP) (EC 2.7.4.6), encoded by SGL_RS12365.
- ATP C10H12N5O13P3 + AMP C10H12N5O7P <-> 2 ADP C10H12N5O10P2 in the cytosol. Adenylate kinase (EC 2.7.4.3), encoded by SGL_RS02195 or SGL_RS05755.
- H2O + H+ + Cytosine -> Ammonium + Uracil in the cytosol. Cytosine deaminase (EC 3.5.4.1), encoded by SGL_RS06770.
- GTP C10H12N5O14P3 -> Diphosphate + 3',5'-Cyclic GMP in the cytosol. Guanylate cyclase (EC 4.6.1.1, 4.6.1.2), encoded by SGL_RS03900 or SGL_RS08340 or SGL_RS08610.
- ATP C10H12N5O13P3 + H+ + Nicotinate D-ribonucleotide <-> Diphosphate + Deamino-NAD+ in the cytosol. Nicotinate-nucleotide adenylyltransferase (EC 2.7.7.1, 2.7.7.18), encoded by SGL_RS05460 or SGL_RS16030.
- ATP C10H12N5O13P3 + GDP C10H12N5O11P2 <-> ADP C10H12N5O10P2 + GTP C10H12N5O14P3 in the cytosol. Nucleoside-diphosphate kinase (ATP:GDP) (EC 2.7.4.6), encoded by SGL_RS12365.
- Phosphate + Adenosine <-> Adenine + Alpha-D-Ribose 1-phosphate in the cytosol. Purine-nucleoside phosphorylase (Adenosine) (EC 2.4.2.1), no gene assigned.
- Adenine + 5-Phospho-alpha-D-ribose 1-diphosphate -> Diphosphate + AMP C10H12N5O7P in the cytosol. Adenine phosphoribosyltransferase (EC 2.4.2.7, 2.4.2.8), encoded by SGL_RS09235.
- ATP C10H12N5O13P3 + Thymidine C10H14N2O5 -> ADP C10H12N5O10P2 + H+ + DTMP C10H13N2O8P in the cytosol. Thymidine kinase (ATP:thymidine) (EC 2.7.1.145, 2.7.1.21), encoded by SGL_RS12945.
- ATP C10H12N5O13P3 + DTMP C10H13N2O8P <-> ADP C10H12N5O10P2 + DTDP C10H13N2O11P2 in the cytosol. DTMP kinase (EC 2.7.4.12, 2.7.4.13, 2.7.4.9), encoded by SGL_RS12945.
- ATP C10H12N5O13P3 + DTDP C10H13N2O11P2 <-> ADP C10H12N5O10P2 + DTTP C10H13N2O14P3 in the cytosol. Nucleoside-diphosphate kinase (ATP:dTDP) (EC 2.7.4.6), encoded by SGL_RS12365.
- ATP C10H12N5O13P3 + DUMP C9H11N2O8P <-> ADP C10H12N5O10P2 + DUDP C9H11N2O11P2 in the cytosol. Uridylate kinase (dUMP) (EC 2.7.4.13, 2.7.4.4, 2.7.4.9), encoded by SGL_RS12945.
- ATP C10H12N5O13P3 + DUDP C9H11N2O11P2 <-> ADP C10H12N5O10P2 + DUTP C9H11N2O14P3 in the cytosol. Nucleoside-diphosphate kinase (ATP:dUDP) (EC 2.7.4.6), encoded by SGL_RS12365.
- 5,10-Methylenetetrahydrofolate + DUMP C9H11N2O8P -> 7,8-Dihydrofolate + DTMP C10H13N2O8P in the cytosol. Thymidylate synthase (EC 2.1.1.45), encoded by SGL_RS04435.
- H+ + GDP C10H12N5O11P2 + Phosphoenolpyruvate -> GTP C10H12N5O14P3 + Pyruvate in the cytosol. Pyruvate kinase(3) (EC 2.7.1.40), encoded by SGL_RS07035 or SGL_RS15640.
- GDP C10H12N5O11P2 + Reduced thioredoxin -> H2O + DGDP C10H12N5O10P2 + Oxidized thioredoxin in the cytosol. Ribonucleoside-diphosphate reductase (GDP) (EC 1.17.4.1), encoded by SGL_RS10995 and SGL_RS18250.
- ATP C10H12N5O13P3 + DGDP C10H12N5O10P2 <-> ADP C10H12N5O10P2 + DGTP C10H12N5O13P3 in the cytosol. Nucleoside-diphosphate kinase (ATP:dGDP) (EC 2.7.4.6), encoded by SGL_RS12365.
- H2O + DGTP C10H12N5O13P3 -> Inorganic triphosphate + Deoxyguanosine in the cytosol. Nucleoside triphosphate tripolyhydrolase (EC 3.1.5.1), encoded by SGL_RS14375.
- ADP C10H12N5O10P2 + Reduced thioredoxin -> H2O + DADP C10H12N5O9P2 + Oxidized thioredoxin in the cytosol. Ribonucleoside-diphosphate reductase (ADP) (EC 1.17.4.1), encoded by SGL_RS10995 and SGL_RS18250.
- H2O + GTP C10H12N5O14P3 -> GMP C10H12N5O8P + H+ + Diphosphate in the cytosol. Nucleoside triphosphate pyrophosphorylase (gtp) (EC 3.6.1.-, 3.6.1.8, 3.6.1.9), encoded by SGL_RS10995 and SGL_RS18250.
- ATP C10H12N5O13P3 + GMP C10H12N5O8P <-> ADP C10H12N5O10P2 + GDP C10H12N5O11P2 in the cytosol. Guanylate kinase (GMP:ATP) (EC 2.7.4.8), encoded by SGL_RS02240.
- H2O + H+ + DCTP C9H12N3O13P3 -> Ammonium + DUTP C9H11N2O14P3 in the cytosol. DCTP deaminase (EC 3.5.4.13), encoded by SGL_RS10020.
- ATP C10H12N5O13P3 + CMP C9H12N3O8P <-> ADP C10H12N5O10P2 + CDP C9H12N3O11P2 in the cytosol. Cytidylate kinase (CMP) (EC 2.7.4.14, 2.7.4.25), encoded by SGL_RS10105.
- ATP C10H12N5O13P3 + CDP C9H12N3O11P2 <-> ADP C10H12N5O10P2 + CTP C9H12N3O14P3 in the cytosol. Nucleoside-diphosphate kinase (ATP:CDP) (EC 2.7.4.6), encoded by SGL_RS12365.
- H2O + CTP C9H12N3O14P3 -> H+ + Diphosphate + CMP C9H12N3O8P in the cytosol. Nucleoside triphosphate pyrophosphorylase (ctp) (EC 3.6.1.65, 3.6.1.8, 3.6.1.9), encoded by SGL_RS04290.
- H+ + CDP C9H12N3O11P2 + Phosphoenolpyruvate -> Pyruvate + CTP C9H12N3O14P3 in the cytosol. Pyruvate kinase(4) (EC 2.7.1.40), encoded by SGL_RS07035 or SGL_RS15640.
- CDP C9H12N3O11P2 + Reduced thioredoxin -> H2O + DCDP C9H12N3O10P2 + Oxidized thioredoxin in the cytosol. Ribonucleoside-diphosphate reductase (CDP) (EC 1.17.4.1), encoded by SGL_RS10995 and SGL_RS18250.
- ATP C10H12N5O13P3 + DCDP C9H12N3O10P2 <-> ADP C10H12N5O10P2 + DCTP C9H12N3O13P3 in the cytosol. Nucleoside-diphosphate kinase (ATP:dCDP) (EC 2.7.4.6), encoded by SGL_RS12365.
- ATP C10H12N5O13P3 + UDP C9H11N2O12P2 <-> ADP C10H12N5O10P2 + UTP C9H11N2O15P3 in the cytosol. Nucleoside-diphosphate kinase (ATP:UDP) (EC 2.7.4.6), encoded by SGL_RS12365.
- H2O + UTP C9H11N2O15P3 -> H+ + Diphosphate + UMP C9H11N2O9P in the cytosol. Nucleoside triphosphate pyrophosphorylase (utp) (EC 3.6.1.8, 3.6.1.9), encoded by SGL_RS04290.
- ATP C10H12N5O13P3 + UMP C9H11N2O9P <-> ADP C10H12N5O10P2 + UDP C9H11N2O12P2 in the cytosol. UMP kinase (EC 2.7.4.14, 2.7.4.22, 2.7.4.4), encoded by SGL_RS10105 or SGL_RS12175.
- H+ + Phosphoenolpyruvate + UDP C9H11N2O12P2 -> Pyruvate + UTP C9H11N2O15P3 in the cytosol. Pyruvate kinase(2) (EC 2.7.1.40), encoded by SGL_RS07035 or SGL_RS15640.
- UDP C9H11N2O12P2 + Reduced thioredoxin -> H2O + DUDP C9H11N2O11P2 + Oxidized thioredoxin in the cytosol. Ribonucleoside-diphosphate reductase (UDP) (EC 1.17.4.1), encoded by SGL_RS04290.